Citrate cycle (TCA cycle) in Bordetella parapertussis (strain Bpp5)
Subsystem of Path2Models BMID000000142348, a genome-scale metabolic model of Bordetella parapertussis (strain Bpp5). It holds 26 reactions and 42 genes.
The model assigns no subsystems; reactions are grouped by the KEGG pathway of their KEGG reaction, so a group may be only a fragment of its pathway. Arrows are two-way because the pipeline did not curate directions.

1. oxalosuccinate carboxy-lyase (2-oxoglutarate-forming) (MNXR5404_i), EC 1.1.1.41, 1.1.1.42, 4.1.1.-
   H(+) + oxalatosuccinate(3-) ⇌ CO(2) + 2-oxoglutarate  (intracellular)
   Genes: BN117_1190
   KEGG R00268

2. R00621 (MNXR59171_i), EC 1.2.4.2
   2 H(+) + 2-oxoglutarate + Thiamine diphosphate ⇌ CO(2) + 3-Carboxy-1-hydroxypropyl-ThPP  (intracellular)
   Genes: BN117_3181 or BN117_2396 or BN117_2745 or BN117_3179 or BN117_3180 or BN117_4295
   KEGG R00621

3. R03316 (MNXR59473_i), EC 1.2.4.2
   [Dihydrolipoyllysine-residue succinyltransferase] S-succinyldihydrolipoyllysine + Thiamine diphosphate ⇌ 3-Carboxy-1-hydroxypropyl-ThPP + Enzyme N6-(lipoyl)lysine  (intracellular)
   Genes: BN117_3181 or BN117_2396 or BN117_2745 or BN117_3179 or BN117_3180 or BN117_4295
   KEGG R03316

4. R03270 (MNXR59470_i), EC 1.2.4.1
   H(+) + [Dihydrolipoyllysine-residue acetyltransferase] S-acetyldihydrolipoyllysine + Thiamine diphosphate ⇌ 2-Hydroxyethyl-ThPP + Enzyme N6-(lipoyl)lysine  (intracellular)
   Genes: BN117_2394 or BN117_3184 or BN117_4305 or BN117_4306 or BN117_2395 or BN117_2396 or BN117_2745 or BN117_3179 or BN117_4295 or BN117_4303
   KEGG R03270

5. pyruvate:thiamin diphosphate acetaldehydetransferase (decarboxylating) (MNXR59103_i), EC 1.2.4.1, 2.2.1.6, 4.1.1.1
   H(+) + H(+) + pyruvate + Thiamine diphosphate ⇌ CO(2) + 2-Hydroxyethyl-ThPP  (intracellular)
   Genes: BN117_2394 or BN117_3184 or BN117_4305 or BN117_4306 or BN117_0343 or BN117_0867 or BN117_3335 or BN117_3399 or BN117_3400 or BN117_3441 or BN117_4514 or BN117_2395 or BN117_2396 or BN117_2745 or BN117_3179 or BN117_4295 or BN117_4303
   KEGG R00014

6. GTP:oxaloacetate carboxy-lyase (adding GTP;phosphoenolpyruvate-forming) (MNXR55831_i), EC 4.1.1.32
   H(+) + oxaloacetate + GTP ⇌ CO(2) + GDP(2-) + phosphoenolpyruvate  (intracellular)
   Genes: BN117_2348 or BN117_0415
   KEGG R00431

7. ITP:oxaloacetate carboxy-lyase (adding ITP; phosphoenolpyruvate-forming) (MNXR57656_i), EC 4.1.1.32, 4.1.1.49
   H(+) + CO(2) + phosphoenolpyruvate + IDP ⇌ ITP(3-) + oxaloacetate  (intracellular)
   Genes: BN117_2348 or BN117_0415
   KEGG R00726

8. Succinate:CoA ligase (IDP-forming) (MNXR59181_i), EC 6.2.1.4
   H(+) + phosphate + IDP + succinyl-CoA(5-) ⇌ CoA + succinate(2-) + ITP(3-)  (intracellular)
   Genes: BN117_1960 or BN117_1961
   KEGG R00727

9. Succinate:CoA ligase (ADP-forming) (MNXR4958_i), EC 6.2.1.4, 6.2.1.5
   ADP + phosphate + succinyl-CoA(5-) ⇌ CoA + succinate(2-) + ATP  (intracellular)
   Genes: BN117_1960 or BN117_1961
   KEGG R00405

10. Succinate:CoA ligase (GDP-forming) (MNXR55927_i), EC 6.2.1.4
   H(+) + CoA + succinate(2-) + GTP ⇌ GDP(2-) + phosphate + succinyl-CoA(5-)  (intracellular)
   Genes: BN117_1960 or BN117_1961
   KEGG R00432

11. succinyl-CoA:enzyme N6-(dihydrolipoyl)lysine S-succinyltransferase (MNXR15076_i), EC 2.3.1.61
   dihydrolipoylprotein + succinyl-CoA(5-) ⇌ CoA + [Dihydrolipoyllysine-residue succinyltransferase] S-succinyldihydrolipoyllysine  (intracellular)
   Genes: BN117_3180 or BN117_2396 or BN117_2745 or BN117_3179 or BN117_3181 or BN117_4295
   KEGG R02570

12. 2-oxoglutarate:ferredoxin oxidoreductase (decarboxylating) (MNXR3972_i), EC 1.2.7.3
   2 H(+) + CO(2) + 2 reduced ferredoxin + succinyl-CoA(5-) ⇌ CoA + 2 oxidized ferredoxin + 2-oxoglutarate  (intracellular)
   Genes: BN117_2396 or BN117_2745 or BN117_3179 or BN117_3180 or BN117_3181 or BN117_4295
   KEGG R01197

13. Isocitrate:NAD+ oxidoreductase (decarboxylating) (MNXR31728_i), EC 1.1.1.286, 1.1.1.41
   NAD(+) + isocitrate(3-) ⇌ NADH(2-) + CO(2) + 2-oxoglutarate  (intracellular)
   Genes: BN117_1190
   KEGG R00709

14. pyruvate:ferredoxin 2-oxidoreductase (CoA-acetylating) (MNXR56605_i), EC 1.2.7.-, 1.2.7.1
   H(+) + CO(2) + reduced ferredoxin + acetyl-CoA(4-) ⇌ CoA + oxidized ferredoxin + pyruvate  (intracellular)
   Genes: BN117_2394 or BN117_2395 or BN117_2396 or BN117_2745 or BN117_3179 or BN117_3184 or BN117_4295 or BN117_4303 or BN117_4305 or BN117_4306
   KEGG R01196

15. Pyruvate:carbon-dioxide ligase (ADP-forming) (MNXR4112_i), EC 6.4.1.1
   pyruvate + ATP + bicarbonate ⇌ H(+) + oxaloacetate + ADP + phosphate  (intracellular)
   Genes: BN117_0570 or BN117_1329
   KEGG R00344

16. acetyl-CoA:oxaloacetate C-acetyltransferase (thioester-hydrolysing) (MNXR1298_i), EC 2.3.3.1, 2.3.3.3, 4.1.3.7
   H2O + acetyl-CoA(4-) + oxaloacetate ⇌ H(+) + CoA + citrate  (intracellular)
   Genes: BN117_3189 or BN117_0347 or BN117_1034 or BN117_1152
   KEGG R00351

17. citrate hydro-lyase (cis-aconitate-forming) (MNXR443_i), EC 4.2.1.3, 4.2.1.4
   H2O + cis-aconitate(3-) ⇌ citrate  (intracellular)
   Genes: BN117_1547 or BN117_3199
   KEGG R01325

18. acetyl-CoA:oxaloacetate C-acetyltransferase [(pro-S)-carboxymethyl-forming, ADP-phosphorylating] (MNXR389_i), EC 2.3.3.8, 4.1.3.6
   CoA + citrate + ATP ⇌ acetyl-CoA(4-) + oxaloacetate + ADP + phosphate  (intracellular)
   Genes: BN117_3189 or BN117_0347 or BN117_1034 or BN117_1152
   KEGG R00352

19. acetyl-CoA:enzyme N6-(dihydrolipoyl)lysine S-acetyltransferase (MNXR15075_i), EC 2.3.1.12
   dihydrolipoylprotein + acetyl-CoA(4-) ⇌ CoA + [Dihydrolipoyllysine-residue acetyltransferase] S-acetyldihydrolipoyllysine  (intracellular)
   Genes: BN117_2395 or BN117_4303 or BN117_2394 or BN117_2396 or BN117_2745 or BN117_3179 or BN117_3184 or BN117_4295 or BN117_4305 or BN117_4306
   KEGG R02569

20. (S)-malate:NAD+ oxidoreductase (MNXR3464_i), EC 1.1.1.299, 1.1.1.37, 1.1.1.38
   H(+) + NADH(2-) + oxaloacetate ⇌ NAD(+) + (S)-malate  (intracellular)
   Genes: BN117_3196
   KEGG R00342

21. (S)-malate hydro-lyase (fumarate-forming) (MNXR2338_i), EC 4.2.1.2
   H2O + fumarate(2-) ⇌ (S)-malate  (intracellular)
   Genes: BN117_0349 or BN117_0350 or BN117_1031 or BN117_1046
   KEGG R01082

22. enzyme N6-(dihydrolipoyl)lysine:NAD+ oxidoreductase (MNXR60456_i), EC 1.8.1.4
   H(+) + NADH(2-) + Enzyme N6-(lipoyl)lysine ⇌ dihydrolipoylprotein + NAD(+)  (intracellular)
   Genes: BN117_2396 or BN117_2745 or BN117_3179 or BN117_4295 or BN117_3180 or BN117_3181 or BN117_2394 or BN117_2395 or BN117_3184 or BN117_4303 or BN117_4305 or BN117_4306
   KEGG R07618

23. ATP:oxaloacetate carboxy-lyase (transphosphorylating;phosphoenolpyruvate-forming) (MNXR4383_i), EC 4.1.1.49
   CO(2) + ADP + phosphoenolpyruvate ⇌ ATP + oxaloacetate  (intracellular)
   Genes: BN117_0415 or BN117_2348
   KEGG R00341

24. Succinate:ubiquinone oxidoreductase (MNXR35686_i), EC 1.3.5.1
   succinate(2-) + Ubiquinone ⇌ Ubiquinol + fumarate(2-)  (intracellular)
   Genes: BN117_3191 or BN117_3192 or BN117_3193 or BN117_3194 or BN117_3521
   KEGG R02164

25. Isocitrate:NADP+ oxidoreductase (MNXR35657_i), EC 1.1.1.42
   H(+) + oxalatosuccinate(3-) + NADPH ⇌ NADP(+) + isocitrate(3-)  (intracellular)
   Genes: BN117_1190
   KEGG R01899

26. isocitrate hydro-lyase (cis-aconitate-forming) (MNXR30609_i), EC 4.2.1.3
   H2O + cis-aconitate(3-) ⇌ isocitrate(3-)  (intracellular)
   Genes: BN117_1547 or BN117_3199
   KEGG R01900

Genes: BN117_2394, BN117_3184, BN117_4305, BN117_4306, BN117_0343, BN117_0867, BN117_3335, BN117_3399, BN117_3400, BN117_3441, BN117_4514, BN117_2395, BN117_2396, BN117_2745, BN117_3179, BN117_4295, BN117_4303, BN117_3180, BN117_3181, BN117_2348, BN117_0415, BN117_1960, BN117_1961, BN117_1190, BN117_0349, BN117_0350, BN117_1031, BN117_1046, BN117_1547, BN117_3199, BN117_3189, BN117_0347, BN117_1034, BN117_1152, BN117_3196, BN117_0570, BN117_1329, BN117_3191, BN117_3192, BN117_3193, BN117_3194, BN117_3521